One subsystem of 1262872.0 (lanl/friendlyNets), a genome-scale metabolic model of Dorea sp. CAG:105: 10 reactions and 13 genes.
The model file names no subsystems; reactions are grouped by the subsystem or pathway that their identifiers have in BiGG, VMH, KEGG or MetaCyc, so a group may be only a fragment of its pathway.

reaction | equation | compartment | EC | gene rule | PMID
ATP:D-ribose 5-phosphotransferase | ATP + D-Ribose → ADP + H+ + ribose-5-phosphate | cytosol | 2.7.1.15 | CCX75968.1 | -
D-ribose-5-phosphate aldose-ketose-isomerase | ribose-5-phosphate ⇌ D-Ribulose5-phosphate | cytosol | 5.3.1.6 | CCX75697.1 or CCX75828.1 | -
D-Ribulose-5-phosphate 3-epimerase | D-Ribulose5-phosphate ⇌ D-Xylulose5-phosphate | cytosol | 5.1.3.1 | CCX74907.1 | -
Sedoheptulose-7-phosphate:D-glyceraldehyde-3-phosphate glycolaldehyde transferase | Glyceraldehyde3-phosphate + Sedoheptulose7-phosphate ⇌ ribose-5-phosphate + D-Xylulose5-phosphate | cytosol | 2.2.1.1 | CCX75831.1 or CCX75456.1 or CCX75832.1 or CCX75457.1 | -
ATP:D-ribose-5-phosphate diphosphotransferase | ATP + ribose-5-phosphate ⇌ AMP + H+ + PRPP | cytosol | 2.7.6.1 | CCX76178.1 or CCX73000.1 | -
D-Ribose 1,5-phosphomutase | Ribose 1-phosphate ⇌ ribose-5-phosphate | cytosol | 5.4.2.2, 5.4.2.7 | CCX75798.1 | -
ATP:(R)-glycerate 2-phosphotransferase | Glycerate + ATP → ADP + H+ + 2-Phospho-D-glycerate | cytosol | 2.7.1.-, 2.7.1.165, 2.7.1.31 | CCX74006.1 | -
sedoheptulose-7-phosphate:D-glyceraldehyde-3-phosphate glyceronetransferase | Sedoheptulose7-phosphate + Glyceraldehyde3-phosphate ⇌ D-fructose-6-phosphate + D-Erythrose4-phosphate | cytosol | 2.2.1.2 | CCX75458.1 | -
2-Deoxy-D-ribose 1-phosphate 1,5-phosphomutase | deoxyribose-1-phosphate ⇌ deoxyribose-5-phosphate | cytosol | 5.4.2.7 | CCX75798.1 | -
Deoxyribokinase | ADP + H+ + deoxyribose-5-phosphate ⇌ Thyminose + ATP | cytosol | 2.7.1.15 | CCX75968.1 | -

Genes: CCX75697.1, CCX75828.1, CCX75968.1, CCX74907.1, CCX74006.1, CCX75458.1, CCX75798.1, CCX76178.1, CCX73000.1, CCX75831.1, CCX75456.1, CCX75832.1, CCX75457.1

Subsystem: Pentose phosphate pathway